R_gnavus (DriesClose/Validation-PaRMMoSaHN): fatty acid beta-oxidation II (peroxisome)
Organism: an organism or community that the file does not name
5 reactions and 1 gene.

reaction | equation | compartment | EC | gene rule | PMID
acyl-CoA oxidase (octadecanoyl-CoA), peroxisomal | H+ + O2 + strcoa → H2O2 + (2E)-Octadecenoyl-CoA | cytosol | 1.3.3.6 | BPNJPA_01080 | -
acyl-CoA oxidase (hexadecanoyl-CoA), peroxisomal | O2 + Palmitoyl-CoA → H2O2 + (2E)-Hexadecenoyl-CoA | cytosol | 1.3.3.6 | BPNJPA_01080 | -
acyl-CoA oxidase | O2 + Myristoyl-CoA → H2O2 + (2E)-Tetradecenoyl-CoA | cytosol | 1.3.3.6 | BPNJPA_01080 | -
acyl-CoA oxidase (dodecanoyl-CoA), peroxisomal | O2 + Lauroyl-CoA → H2O2 + (2E)-Dodecenoyl-CoA | cytosol | 1.3.3.6 | BPNJPA_01080 | -
acyl-CoA oxidase (decanoyl-CoA), peroxisomal | O2 + Decanoyl-CoA → H2O2 + (2E)-Decenoyl-CoA | cytosol | 1.3.3.6 | BPNJPA_01080 | -